One subsystem of Path2Models BMID000000141603, a genome-scale metabolic model of Riesia pediculicola (strain USDA): 18 reactions and 14 genes.
The model assigns no subsystems; reactions are grouped by the KEGG pathway of their KEGG reaction, so a group may be only a fragment of its pathway. Arrows are two-way because the pipeline did not curate directions.

reaction | equation | compartment | EC | gene rule | PMID
Biotinyl-5'-AMP:apo-[carboxylase] ligase (AMP-forming) | H(+) + AMP + Holo-[carboxylase] <=> biotinyl-5'-AMP + Apo-[carboxylase] | intracellular | 6.3.4.10, 6.3.4.11, 6.3.4.15, 6.3.4.9 | RIEPE_0417 | -
biotin:CoA ligase (AMP-forming) | H(+) + ATP + biotin <=> diphosphate(3-) + biotinyl-5'-AMP | intracellular | 6.2.1.11, 6.3.4.10, 6.3.4.11, 6.3.4.15, 6.3.4.9 | RIEPE_0417 | -
6-Carboxyhyxanoate:CoA ligase (AMP-forming) | diphosphate(3-) + AMP + pimeloyl-CoA(5-) <=> CoA + pimelate(2-) + ATP | intracellular | 6.2.1.14 | MetaCyc_GH7A_554_MONOMER | -
7,8-Diaminononanoate:carbon-dioxide cyclo-ligase | 3 H(+) + dethiobiotin(1-) + ADP + phosphate <=> 7,8-diaminononanoate cation + CO(2) + ATP | intracellular | 6.3.3.3 | RIEPE_0566 or MetaCyc_GH7A_556_MONOMER | -
6-Carboxyhexanoyl-CoA:L-alanine C-carboxyhexanoyltransferase (decarboxylating) | H(+) + L-alanine zwitterion + pimeloyl-CoA(5-) <=> 8-amino-7-oxononanoic acid zwitterion + CoA + CO(2) | intracellular | 2.3.1.47 | RIEPE_0564 or MetaCyc_GH7A_554_MONOMER | -
S-Adenosyl-L-methionine:8-amino-7-oxononanoate aminotransferase | 8-amino-7-oxononanoic acid zwitterion + S-adenosyl-L-methionine <=> 7,8-diaminononanoate cation + S-adenosyl-4-methylthio-2-oxobutanoate | intracellular | 2.6.1.62 | RIEPE_0562 or MetaCyc_GH7A_552_MONOMER | -
RXN-11484.c | 8-amino-7-oxononanoic acid zwitterion + CO(2) + holo-[acyl-carrier protein] <=> Pimelyl-[acyl-carrier protein] + L-alanine zwitterion | intracellular | 2.3.1.47 | RIEPE_0564 | -
pimelyl-[acyl-carrier protein] methyl ester hydrolase | Pimelyl-[acyl-carrier protein] + methanol <=> Pimelyl-[acyl-carrier protein] methyl ester + H2O | intracellular | 3.1.1.85 | RIEPE_0035 | -
pimelyl-[acyl-carrier protein]-methyl-ester:NADP+ oxidoreductase | H(+) + NADPH + Enoylpimeloyl-[acp] methyl ester <=> Pimelyl-[acyl-carrier protein] methyl ester + NADP(+) | intracellular | 1.3.1.10 | RIEPE_0128 | -
3-hydroxyglutaryl-[acp]-methyl-ester:NADP+ oxidoreductase | H(+) + NADPH + 3-Ketoglutaryl-[acp] methyl ester <=> NADP(+) + 3-Hydroxyglutaryl-[acp] methyl ester | intracellular | 1.1.1.100 | RIEPE_0396 | -
3-hydroxyglutaryl-[acp]-methyl-ester hydro-lyase | H2O + Enoylglutaryl-[acp] methyl ester <=> 3-Hydroxyglutaryl-[acp] methyl ester | intracellular | 4.2.1.59 | RIEPE_0351 | -
glutaryl-[acp]-methyl-ester:NADP+ oxidoreductase | H(+) + NADPH + Enoylglutaryl-[acp] methyl ester <=> NADP(+) + Glutaryl-[acp] methyl ester | intracellular | 1.3.1.10 | RIEPE_0128 | -
glutaryl-[acp]-methyl-ester:malonyl-[acyl-carrier protein] C-acyltransferase (decarboxylating) | CO(2) + holo-[acyl-carrier protein] + 3-Ketopimeloyl-[acp] methyl ester <=> carboxyacetyl-[acyl-carrier protein] + Glutaryl-[acp] methyl ester | intracellular | 2.3.1.179, 2.3.1.41 | RIEPE_0502 | -
S-adenosyl-L-methionine:malonyl-CoA O-methyltransferase | H(+) + S-adenosyl-L-homocysteine + Malonyl-[acp] methyl ester <=> S-adenosyl-L-methionine + carboxyacetyl-[acyl-carrier protein] | intracellular | 2.1.1.197 | RIEPE_0565 | -
dethiobiotin:sulfur sulfurtransferase | 2 H(+) + dethiobiotin(1-) + 2 S-adenosyl-L-methionine + 2 e(-) + a sulfur acceptor <=> biotin + 2 5'-deoxyadenosine + 2 L-methionine zwitterion | intracellular | 2.8.1.6 | RIEPE_0563 | -
malonyl-[acyl-carrier protein]-methyl-ester:malonyl-[acyl-carrier protein] C-acyltransferase | CO(2) + holo-[acyl-carrier protein] + 3-Ketoglutaryl-[acp] methyl ester <=> carboxyacetyl-[acyl-carrier protein] + Malonyl-[acp] methyl ester | intracellular | 2.3.1.179, 2.3.1.41 | RIEPE_0502 | -
3-hydroxypimeloyl-[acp]-methyl-ester:NADP+ oxidoreductase | H(+) + NADPH + 3-Ketopimeloyl-[acp] methyl ester <=> NADP(+) + 3-Hydroxypimeloyl-[acp] methyl ester | intracellular | 1.1.1.100 | RIEPE_0396 | -
3-hydroxypimeloyl-[acp]-methyl-ester hydro-lyase | H2O + Enoylpimeloyl-[acp] methyl ester <=> 3-Hydroxypimeloyl-[acp] methyl ester | intracellular | 4.2.1.59 | RIEPE_0351 | -

Subsystem: Biotin metabolism